ATP biosynthesis in an organism or community that the file does not name
Subsystem of HB (cumbof/muODE), a genome-scale metabolic model of an organism or community that the file does not name. It holds 3 reactions and 4 genes.

1. ATP phosphohydrolase (protein-secreting), EC 7.1.2.2
   H2O + ATP => Phosphate + H+ + ADP  (cytosol)
   Genes: DS996841_1_611 or DS996845_1_37 or DS996842_1_305 or DS996843_1_55
   KEGG R00086; MetaNetX MNXR96131

2. F(1)-ATPase, EC 7.1.2.2
   Phosphate [cytosol] + ADP [cytosol] + 4 H+ [extracellular space] => H2O [cytosol] + 3 H+ [cytosol] + ATP [cytosol]
   Genes: DS996841_1_611 or DS996845_1_37
   MetaNetX MNXR96136

3. ATP synthase (three protons for one ATP), EC 7.1.2.2
   H2O [cytosol] + 2 H+ [cytosol] + ATP [cytosol] => Phosphate [cytosol] + ADP [cytosol] + 3 H+ [extracellular space]
   Genes: DS996841_1_611 or DS996845_1_37

Genes: DS996841_1_611, DS996845_1_37, DS996842_1_305, DS996843_1_55